Path2Models BMID000000140209: Selenocompound metabolism
Organism: Frankia sp. (strain EuI1c)
10 reactions and 22 genes.
The model assigns no subsystems; reactions are grouped by the KEGG pathway of their KEGG reaction, so a group may be only a fragment of its pathway. Arrows are two-way because the pipeline did not curate directions.

1. Hydrogen selenide:NADP+ oxidoreductase (MNXR15372_i), EC 1.8.1.2, 1.8.1.9
   2 H(+) + 3 H2O + 3 NADP(+) + hydrogen selenide ⇌ 5 H(+) + selenous acid + 3 NADPH  (intracellular)
   Genes: FraEuI1c_5935 or FraEuI1c_6280 or FraEuI1c_6455 or FraEuI1c_7193
   KEGG R03596

2. R09367 (MNXR61124_i)
   H(+) + selenous acid + 4 glutathione ⇌ glutathione disulfide(2-) + 3 H2O + selenodiglutathione(2-)  (intracellular)
   KEGG R09367

3. L-selenocysteine selenide-lyase (L-alanine-forming) (MNXR57189_i), EC 4.4.1.16
   H(+) + L-alanine zwitterion + an oxidized electron acceptor + hydrogen selenide ⇌ AH2 + L-selenocysteine zwitterion  (intracellular)
   Genes: FraEuI1c_4850 or MetaCyc_GHN6_4886_MONOMER
   KEGG R03599

4. O-phosphorylhomoserine:selenocysteine Se-(3-amino-3-carboxypropyl)transferase (MNXR15849_i), EC 2.5.1.-, 2.5.1.48
   H(+) + O-phosphonato-L-homoserine(2-) + L-selenocysteine zwitterion ⇌ H(+) + L-selenocystathionine + phosphate  (intracellular)
   Genes: FraEuI1c_6724
   KEGG R04944

5. O4-succinyl-L-homoserine:L-selenocysteine Se-(3-amino-3-carboxypropyl)transferase (MNXR11613_i), EC 2.5.1.48
   H(+) + L-selenocystathionine + succinate(2-) ⇌ L-selenocysteine zwitterion + O-succinyl-L-homoserinate(1-)  (intracellular)
   Genes: FraEuI1c_6724
   KEGG R04946

6. ATP:selenate adenylyltransferase (MNXR55908_i), EC 2.7.7.4
   2 H(+) + selenic acid + ATP ⇌ 2 H(+) + diphosphate(3-) + adenosine 5'-phosphoselenate  (intracellular)
   Genes: FraEuI1c_2298 or FraEuI1c_2825 or FraEuI1c_3310 or FraEuI1c_4396 or FraEuI1c_4397 or FraEuI1c_5542 or FraEuI1c_5543 or MetaCyc_GHN6_2324_MONOMER or MetaCyc_GHN6_2855_MONOMER or MetaCyc_GHN6_4430_MONOMER or MetaCyc_GHN6_5581_MONOMER or MetaCyc_GHN6_3343_MONOMER or MetaCyc_GHN6_6271_MONOMER
   KEGG R04929

7. Selenomethionine:tRNAMet ligase (AMP-forming) (MNXR59708_i), EC 6.1.1.10
   diphosphate(3-) + AMP + Sem-tRNA(Met) ⇌ L-selenomethionine + ATP + tRNA(Met)  (intracellular)
   Genes: FraEuI1c_6105
   KEGG R04773

8. 5-methyltetrahydropteroyltri-L-glutamate:L-selenohomocysteine Se-methyltransferase (MNXR61122_i), EC 2.1.1.13, 2.1.1.14
   5 H(+) + L-selenomethionine + tetrahydropteroyltri-L-glutamate(4-) ⇌ 5 H(+) + selenohomocysteine + 5-methyltetrahydropteroyltri-L-glutamate(4-)  (intracellular)
   Genes: FraEuI1c_2999
   KEGG R09365

9. Se-methyl-L-selenocysteine methaneselenol-lyase (deaminating; pyruvate-forming) (MNXR61123_i), EC 4.4.1.16
   H2O + Se-methyl-L-selenocysteine zwitterion ⇌ NH4(+) + pyruvate + methylselenol  (intracellular)
   Genes: FraEuI1c_4850
   KEGG R09366

10. methaneselenol:NADP+ oxidoreductase (MNXR61128_i), EC 1.8.1.9
   2 H2O + 2 NADP(+) + methylselenol ⇌ 2 H(+) + Methylselenic acid + 2 NADPH  (intracellular)
   Genes: FraEuI1c_5935 or FraEuI1c_6280 or FraEuI1c_6455 or FraEuI1c_7193
   KEGG R09372